Glycine, serine and threonine metabolism in Gardnerella vaginalis
Subsystem of 2702.153 (emmamglass/Gardnerella_Pangenome), a genome-scale metabolic model of Gardnerella vaginalis. It holds 11 reactions and 11 genes.
The model file names no subsystems; reactions are grouped by the subsystem or pathway that their identifiers have in BiGG, VMH, KEGG or MetaCyc, so a group may be only a fragment of its pathway.
Gene identifiers with a prefix, such as gva:HMPREF0424_1231, appear to be sequence matches in KEGG and can belong to other species.

- NAD + L-Homoserine ⇌ NADH + L-Aspartate4-semialdehyde + H+ in the cytosol. Homoserine Dehydrogenase (EC 1.1.1.3), encoded by gva:HMPREF0424_1231.
- NADP + L-Homoserine ⇌ NADPH + H+ + L-Aspartate4-semialdehyde in the cytosol. Homoserine Dehydrogenase (EC 1.1.1.3), encoded by gva:HMPREF0424_1231.
- NADPH + H+ + 4-Phospho-L-aspartate ⇌ NADP + Phosphate + L-Aspartate4-semialdehyde in the cytosol. Aspartate-Semialdehyde Dehydrogenase (EC 1.2.1.11), encoded by gva:HMPREF0424_0130 or kci:CKCE_0405.
- L-Aspartate + ATP ⇌ 4-Phospho-L-aspartate + ADP in the cytosol. Aspartate Kinase (EC 2.7.2.4), encoded by gvg:HMPREF0421_20042 or blo:BL0493.
- phosphoserine + H2O → Phosphate + L-Serine in the cytosol. L-O-Phosphoserine phosphohydrolase (EC 3.1.3.3), encoded by gvh:HMPREF9231_0776.
- L-Serine → NH3 + Pyruvate in the cytosol. L-Serine Ammonia-Lyase (EC 4.2.1.13, 4.3.1.17, 4.3.1.19), encoded by gva:HMPREF0424_0569.
- L-Serine + Tetrahydrofolate ⇌ H2O + Glycine + 5-10-Methylenetetrahydrofolate in the cytosol. 5,10-Methylenetetrahydrofolate:glycine hydroxymethyltransferase (EC 2.1.2.1), encoded by emt:CPZ25_004365.
- L-Serine + Homocysteine ⇌ H2O + (2R)-2-azaniumyl-4-{[(2R)-2-azaniumyl-2-carboxylatoethyl]sulfanyl}butanoate in the cytosol. L-Serine Hydro-Lyase (Adding Homocysteine; L-Cystathionine-Forming) (EC 4.2.1.22), no gene assigned.
- ATP + L-Homoserine → ADP + H+ + O-Phospho-L-homoserine in the cytosol. ATP:L-homoserine O-phosphotransferase (EC 2.7.1.39), encoded by gva:HMPREF0424_1230.
- O-Phospho-L-homoserine + H2O → L-Threonine + Phosphate in the cytosol. O-Phospho-L-homoserine phospho-lyase (adding water) (EC 4.2.3.1, 4.2.99.2), encoded by gva:HMPREF0424_1019.
- Creatine + H2O → Urea + Sarcosine in the cytosol. Creatine amidinohydrolase (EC 3.5.3.3), encoded by bph:Bphy_6284.